Metabolic pathways - Lacipirellula limnantheis (part 2 of 7)
KEGG pathway llh01100
Organism: Lacipirellula limnantheis (Prokaryotes > Bacteria > Planctomycetota > Lacipirellula)
Projected from a reference pathway through KEGG orthologs, so not all of it need apply to this organism.

## Histidine biosynthesis, PRPP => histidine (module M00026, complete in this genome)
4. 5-(5-Phospho-D-ribosylaminoformimino)-1-(5-phosphoribosyl)-imidazole-4-carboxamide <=> N-(5'-Phospho-D-1'-ribulosylformimino)-5-amino-1-(5''-phospho-D-ribosyl)-4-imidazolecarboxamide (R04640, EC 5.3.1.16). Catalysed by phosphoribosylformimino-5-aminoimidazole carboxamide ribotide isomerase: hisA (I41_35680).
5. N-(5'-Phospho-D-1'-ribulosylformimino)-5-amino-1-(5''-phospho-D-ribosyl)-4-imidazolecarboxamide <=> D-erythro-1-(Imidazol-4-yl)glycerol 3-phosphate. N-(5'-Phospho-D-1'-ribulosylformimino)-5-amino-1-(5''-phospho-D-ribosyl)-4-imidazolecarboxamide + L-Glutamine <=> D-erythro-1-(Imidazol-4-yl)glycerol 3-phosphate + 1-(5'-Phosphoribosyl)-5-amino-4-imidazolecarboxamide + L-Glutamate (R04558, EC 4.3.2.10). Catalysed by imidazole glycerol-phosphate synthase subunit HisF: hisF (I41_45060); imidazole glycerol-phosphate synthase subunit HisH: hisH1 (I41_35690).
6. D-erythro-1-(Imidazol-4-yl)glycerol 3-phosphate <=> 3-(Imidazol-4-yl)-2-oxopropyl phosphate. D-erythro-1-(Imidazol-4-yl)glycerol 3-phosphate <=> 3-(Imidazol-4-yl)-2-oxopropyl phosphate + H2O (R03457, EC 4.2.1.19). Catalysed by imidazoleglycerol-phosphate dehydratase: hisB (I41_42040).
7. 3-(Imidazol-4-yl)-2-oxopropyl phosphate <=> L-Histidinol phosphate. L-Histidinol phosphate + 2-Oxoglutarate <=> 3-(Imidazol-4-yl)-2-oxopropyl phosphate + L-Glutamate (R03243, EC 2.6.1.9). Catalysed by histidinol-phosphate aminotransferase: hisC (I41_35060).
8. L-Histidinol phosphate <=> L-Histidinol. L-Histidinol phosphate + H2O <=> L-Histidinol + Orthophosphate (R03013, EC 3.1.3.15). Catalysed by histidinol-phosphatase: hisN_1 (I41_31520), hisN_2 (I41_46620).
9. L-Histidinol <=> L-Histidinal. L-Histidinol + NAD+ <=> L-Histidinal + NADH + H+ (R03012, EC 1.1.1.23). Catalysed by histidinol dehydrogenase: hisD (I41_35070).
10. L-Histidinal <=> L-Histidine. L-Histidinal + H2O + NAD+ <=> L-Histidine + NADH + H+ (R01163, EC 1.1.1.23). Catalysed by histidinol dehydrogenase: hisD.

## Glycolysis (Embden-Meyerhof pathway), glucose => pyruvate (module M00001, complete in this genome)
1. alpha-D-Glucose <=> alpha-D-Glucose 6-phosphate. ATP + alpha-D-Glucose <=> ADP + alpha-D-Glucose 6-phosphate (R01786, EC 2.7.1.2). Catalysed by glucokinase: glcK (I41_06670), nagK (I41_19290).
2. alpha-D-Glucose 6-phosphate <=> D-Fructose 6-phosphate. Reaction R13199 (pgi), as in step 9 of module M00004.
3. D-Fructose 6-phosphate <=> D-Fructose 1,6-bisphosphate. ATP + D-Fructose 6-phosphate <=> ADP + D-Fructose 1,6-bisphosphate (R00756, EC 2.7.1.11). Catalysed by 6-phosphofructokinase 1: pfkA1_1 (I41_02370); ATP-dependent phosphofructokinase / diphosphate-dependent phosphofructokinase: pfkA1_2 (I41_14140), pfkA (I41_42060).
4. D-Fructose 1,6-bisphosphate <=> Glycerone phosphate + D-Glyceraldehyde 3-phosphate (R01068, EC 4.1.2.13). Catalysed by fructose-bisphosphate aldolase, class II: fda (I41_54300).
5. Glycerone phosphate <=> D-Glyceraldehyde 3-phosphate. D-Glyceraldehyde 3-phosphate <=> Glycerone phosphate (R01015, EC 5.3.1.1). Catalysed by triosephosphate isomerase (TIM): I41_19030.
6. D-Glyceraldehyde 3-phosphate <=> 3-Phospho-D-glyceroyl phosphate. D-Glyceraldehyde 3-phosphate + Orthophosphate + NAD+ <=> 3-Phospho-D-glyceroyl phosphate + NADH + H+ (R01061, EC 1.2.1.12). Catalysed by glyceraldehyde 3-phosphate dehydrogenase (phosphorylating): gapA (I41_10650).
7. 3-Phospho-D-glyceroyl phosphate <=> 3-Phospho-D-glycerate. ATP + 3-Phospho-D-glycerate <=> ADP + 3-Phospho-D-glyceroyl phosphate (R01512, EC 2.7.2.3). Catalysed by phosphoglycerate kinase: pgk_tpi (I41_14220).
8. 3-Phospho-D-glycerate <=> 2-Phospho-D-glycerate. 2-Phospho-D-glycerate <=> 3-Phospho-D-glycerate (R01518, EC 5.4.2.12). Catalysed by 2,3-bisphosphoglycerate-independent phosphoglycerate mutase: I41_12620, I41_50750.
9. 2-Phospho-D-glycerate <=> Phosphoenolpyruvate. 2-Phospho-D-glycerate <=> Phosphoenolpyruvate + H2O (R00658, EC 4.2.1.11). Catalysed by enolase 1/2/3: eno (I41_42790).
10. Phosphoenolpyruvate <=> Pyruvate. ATP + Pyruvate <=> ADP + Phosphoenolpyruvate (R00200, EC 2.7.1.40). Catalysed by pyruvate kinase: pykF (I41_26890), pyk (I41_35740).

## Heme biosynthesis, bacteria, glutamyl-tRNA => coproporphyrin III => heme (module M00926, complete in this genome)
1. L-Glutamyl-tRNA(Glu) <=> (S)-4-Amino-5-oxopentanoate. L-Glutamyl-tRNA(Glu) + NADPH + H+ <=> (S)-4-Amino-5-oxopentanoate + tRNA(Glu) + NADP+ (R04109, EC 1.2.1.70). Catalysed by glutamyl-tRNA reductase: hemA (I41_55630).
2. (S)-4-Amino-5-oxopentanoate <=> 5-Aminolevulinate. 5-Aminolevulinate <=> (S)-4-Amino-5-oxopentanoate (R02272, EC 5.4.3.8). Catalysed by glutamate-1-semialdehyde 2,1-aminomutase: hemL (I41_21200), hemL1 (I41_22100).
3. 5-Aminolevulinate <=> Porphobilinogen. 2 5-Aminolevulinate <=> Porphobilinogen + 2 H2O (R00036, EC 4.2.1.24). Catalysed by porphobilinogen synthase: hemB (I41_19380).
4. Porphobilinogen <=> Hydroxymethylbilane. 4 Porphobilinogen + H2O <=> Hydroxymethylbilane + 4 Ammonia (R00084, EC 2.5.1.61). Catalysed by hydroxymethylbilane synthase: hemC (I41_14650).
5. Hydroxymethylbilane <=> Uroporphyrinogen III. Hydroxymethylbilane <=> Uroporphyrinogen III + H2O (R03165, EC 4.2.1.75). Catalysed by uroporphyrinogen III methyltransferase / synthase: nasF (I41_35440).
6. Uroporphyrinogen III <=> Coproporphyrinogen III. Uroporphyrinogen III <=> Coproporphyrinogen III + 4 CO2 (R03197, EC 4.1.1.37). Catalysed by uroporphyrinogen decarboxylase: hemE (I41_53810).
7. Coproporphyrinogen III <=> Coproporphyrin III. Coproporphyrinogen III + 3 Oxygen <=> Coproporphyrin III + 3 Hydrogen peroxide (R04178, EC 1.3.3.15). Catalysed by protoporphyrinogen/coproporphyrinogen III oxidase: hemY_1 (I41_09690).
8. Coproporphyrin III <=> Fe-coproporphyrin III. Fe-coproporphyrin III + 2 H+ <=> Coproporphyrin III + Fe2+ (R11329, EC 4.99.1.9). Catalysed by protoporphyrin/coproporphyrin ferrochelatase: hemH (I41_19950).
9. Fe-coproporphyrin III <=> Heme. Fe-coproporphyrin III + 2 Hydrogen peroxide <=> Heme + 2 CO2 + 4 H2O (R11522, EC 1.3.98.5). Catalysed by hydrogen peroxide-dependent heme synthase: I41_18120.

## Lysine biosynthesis, DAP aminotransferase pathway, aspartate => lysine (module M00527, complete in this genome)
1. L-Aspartate <=> 4-Phospho-L-aspartate. ATP + L-Aspartate <=> ADP + 4-Phospho-L-aspartate (R00480, EC 2.7.2.4). Catalysed by aspartate kinase: lysC (I41_12630).
2. 4-Phospho-L-aspartate <=> L-Aspartate 4-semialdehyde. L-Aspartate 4-semialdehyde + Orthophosphate + NADP+ <=> 4-Phospho-L-aspartate + NADPH + H+ (R02291, EC 1.2.1.11). Catalysed by aspartate-semialdehyde dehydrogenase: asd (I41_40800).
3. L-Aspartate 4-semialdehyde <=> (2S,4S)-4-Hydroxy-2,3,4,5-tetrahydrodipicolinate. L-Aspartate 4-semialdehyde + Pyruvate <=> (2S,4S)-4-Hydroxy-2,3,4,5-tetrahydrodipicolinate + H2O (R10147, EC 4.3.3.7). Catalysed by 4-hydroxy-tetrahydrodipicolinate synthase: dapA_1 (I41_07690), dapA_2 (I41_29330).
4. (2S,4S)-4-Hydroxy-2,3,4,5-tetrahydrodipicolinate <=> 2,3,4,5-Tetrahydrodipicolinate. 2,3,4,5-Tetrahydrodipicolinate + NAD+ + H2O <=> (2S,4S)-4-Hydroxy-2,3,4,5-tetrahydrodipicolinate + NADH + H+ (R04198, EC 1.17.1.8). Catalysed by 4-hydroxy-tetrahydrodipicolinate reductase: dapB (I41_40550). Alternatively: 2,3,4,5-Tetrahydrodipicolinate + NADP+ + H2O <=> (2S,4S)-4-Hydroxy-2,3,4,5-tetrahydrodipicolinate + NADPH + H+ (R04199, EC 1.17.1.8). Catalysed by 4-hydroxy-tetrahydrodipicolinate reductase: dapB.
5. 2,3,4,5-Tetrahydrodipicolinate <=> LL-2,6-Diaminoheptanedioate. LL-2,6-Diaminoheptanedioate + 2-Oxoglutarate <=> 2,3,4,5-Tetrahydrodipicolinate + L-Glutamate + H2O (R07613, EC 2.6.1.83). Catalysed by LL-diaminopimelate aminotransferase: dapL (I41_02460).
6. LL-2,6-Diaminoheptanedioate <=> meso-2,6-Diaminoheptanedioate (R02735, EC 5.1.1.7). Catalysed by diaminopimelate epimerase: dapF (I41_36120).
7. meso-2,6-Diaminoheptanedioate <=> L-Lysine. meso-2,6-Diaminoheptanedioate <=> L-Lysine + CO2 (R00451, EC 4.1.1.20). Catalysed by diaminopimelate decarboxylase: lysA (I41_50660).

## PreQ1 biosynthesis, GTP => 7-Aminomethyl-7-deazaguanine (module M00988, complete in this genome)
1. GTP <=> Formamidopyrimidine nucleoside triphosphate. GTP + H2O <=> Formamidopyrimidine nucleoside triphosphate (R00428, EC 3.5.4.16). Catalysed by GTP cyclohydrolase IA: folE (I41_20580).
2. Formamidopyrimidine nucleoside triphosphate <=> 2,5-Diaminopyrimidine nucleoside triphosphate. Formamidopyrimidine nucleoside triphosphate + H2O <=> 2,5-Diaminopyrimidine nucleoside triphosphate + Formate (R05046, EC 3.5.4.16). Catalysed by GTP cyclohydrolase IA: folE.
3. 2,5-Diaminopyrimidine nucleoside triphosphate <=> 2,5-Diamino-6-(5'-triphosphoryl-3',4'-trihydroxy-2'-oxopentyl)-amino-4-oxopyrimidine (R05048, EC 3.5.4.16). Catalysed by GTP cyclohydrolase IA: folE.
4. 2,5-Diamino-6-(5'-triphosphoryl-3',4'-trihydroxy-2'-oxopentyl)-amino-4-oxopyrimidine <=> 7,8-Dihydroneopterin 3'-triphosphate. 7,8-Dihydroneopterin 3'-triphosphate + H2O <=> 2,5-Diamino-6-(5'-triphosphoryl-3',4'-trihydroxy-2'-oxopentyl)-amino-4-oxopyrimidine (R04639, EC 3.5.4.16). Catalysed by GTP cyclohydrolase IA: folE.
5. 7,8-Dihydroneopterin 3'-triphosphate <=> 6-Carboxy-5,6,7,8-tetrahydropterin. 7,8-Dihydroneopterin 3'-triphosphate + H2O <=> 6-Carboxy-5,6,7,8-tetrahydropterin + Acetaldehyde + Triphosphate (R09959, EC 4.1.2.50). Catalysed by 6-pyruvoyltetrahydropterin/6-carboxytetrahydropterin synthase: I41_11400, queD (I41_42100).
6. 6-Carboxy-5,6,7,8-tetrahydropterin <=> 7-Carboxy-7-carbaguanine. 6-Carboxy-5,6,7,8-tetrahydropterin <=> 7-Carboxy-7-carbaguanine + Ammonia (R10002, EC 4.3.99.3). Catalysed by 7-carboxy-7-deazaguanine synthase: queE (I41_42430).
7. 7-Carboxy-7-carbaguanine <=> 7-Cyano-7-carbaguanine. 2 ATP + Ammonia + 7-Carboxy-7-carbaguanine <=> 2 AMP + 2 Diphosphate + 7-Cyano-7-carbaguanine (R09978, EC 6.3.4.20). Catalysed by 7-cyano-7-deazaguanine synthase: queC (I41_42450).
8. 7-Cyano-7-carbaguanine <=> 7-Aminomethyl-7-carbaguanine. 7-Aminomethyl-7-carbaguanine + 2 NADP+ <=> 7-Cyano-7-carbaguanine + 2 NADPH + 2 H+ (R07605, EC 1.7.1.13). Catalysed by 7-cyano-7-deazaguanine reductase: queF (I41_42460).

## Shikimate pathway, phosphoenolpyruvate + erythrose-4P => chorismate (module M00022, complete in this genome)
1. Phosphoenolpyruvate + D-Erythrose 4-phosphate <=> 2-Dehydro-3-deoxy-D-arabino-heptonate 7-phosphate. Phosphoenolpyruvate + D-Erythrose 4-phosphate + H2O <=> 2-Dehydro-3-deoxy-D-arabino-heptonate 7-phosphate + Orthophosphate (R01826, EC 2.5.1.54). Catalysed by 3-deoxy-7-phosphoheptulonate synthase: aroF_1 (I41_19040), aroF_2 (I41_35180).
2. 2-Dehydro-3-deoxy-D-arabino-heptonate 7-phosphate <=> 3-Dehydroquinate. 2-Dehydro-3-deoxy-D-arabino-heptonate 7-phosphate <=> 3-Dehydroquinate + Orthophosphate (R03083, EC 4.2.3.4). Catalysed by 3-dehydroquinate synthase: aroB (I41_53550).
3. 3-Dehydroquinate <=> 3-Dehydroshikimate. 3-Dehydroquinate <=> 3-Dehydroshikimate + H2O (R03084, EC 4.2.1.10). Catalysed by 3-dehydroquinate dehydratase / shikimate dehydrogenase: aroE_1 (I41_35390).
4. 3-Dehydroshikimate <=> Shikimate. Shikimate + NADP+ <=> 3-Dehydroshikimate + NADPH + H+ (R02413, EC 1.1.1.25). Catalysed by 3-dehydroquinate dehydratase / shikimate dehydrogenase: aroE_1.
5. Shikimate <=> Shikimate 3-phosphate. ATP + Shikimate <=> ADP + Shikimate 3-phosphate (R02412, EC 2.7.1.71). Catalysed by shikimate kinase: aroK (I41_35400).
6. Shikimate 3-phosphate <=> 5-O-(1-Carboxyvinyl)-3-phosphoshikimate. Phosphoenolpyruvate + Shikimate 3-phosphate <=> Orthophosphate + 5-O-(1-Carboxyvinyl)-3-phosphoshikimate (R03460, EC 2.5.1.19). Catalysed by 3-phosphoshikimate 1-carboxyvinyltransferase: aroA (I41_31100).
7. 5-O-(1-Carboxyvinyl)-3-phosphoshikimate <=> Chorismate. 5-O-(1-Carboxyvinyl)-3-phosphoshikimate <=> Chorismate + Orthophosphate (R01714, EC 4.2.3.5). Catalysed by chorismate synthase: aroC (I41_44800).

## Methylcitrate cycle (module M00982, complete in this genome)
1. Oxaloacetate + Propanoyl-CoA <=> 2-Methylcitrate. 2-Methylcitrate + CoA <=> Propanoyl-CoA + Oxaloacetate + H2O (R00931, EC 2.3.3.5). Catalysed by 2-methylcitrate synthase: prpC.
2. 2-Methylcitrate <=> 2-Methyl-trans-aconitate. Reaction R11263. No gene is listed for this step.
3. 2-Methyl-trans-aconitate <=> (Z)-But-2-ene-1,2,3-tricarboxylate. Reaction R11264. No gene is listed for this step.
  Alternative to steps 2-3: 2-Methylcitrate <=> (Z)-But-2-ene-1,2,3-tricarboxylate. 2-Methylcitrate <=> (Z)-But-2-ene-1,2,3-tricarboxylate + H2O (R04424, EC 4.2.1.79). Catalysed by 2-methylcitrate dehydratase: prpD (I41_50480).
4. (Z)-But-2-ene-1,2,3-tricarboxylate <=> (2S,3R)-3-Hydroxybutane-1,2,3-tricarboxylate. (2S,3R)-3-Hydroxybutane-1,2,3-tricarboxylate <=> (Z)-But-2-ene-1,2,3-tricarboxylate + H2O (R04425, EC 4.2.1.99). Catalysed by aconitate hydratase A / 2-methylisocitrate dehydratase: acn.
5. (2S,3R)-3-Hydroxybutane-1,2,3-tricarboxylate <=> Succinate. (2S,3R)-3-Hydroxybutane-1,2,3-tricarboxylate <=> Pyruvate + Succinate (R00409, EC 4.1.3.30). Catalysed by methylisocitrate lyase: prpB (I41_50500).
6. Succinate <=> Fumarate. Reaction R02164 (frdA, frdB, sdhC), as in step 8 of module M00009.
7. Fumarate <=> (S)-Malate. Reaction R01082 (fumC_1, fumC_2), as in step 9 of module M00009.
8. (S)-Malate <=> Oxaloacetate. Reaction R00342 (mdh), as in step 10 of module M00009.

## Ornithine biosynthesis, glutamate => ornithine (module M00028, complete in this genome)
1. L-Glutamate <=> N-Acetyl-L-glutamate. Acetyl-CoA + L-Glutamate <=> CoA + N-Acetyl-L-glutamate (R00259, EC 2.3.1.1). Catalysed by glutamate N-acetyltransferase / amino-acid N-acetyltransferase: argJ (I41_18950).
2. N-Acetyl-L-glutamate <=> N-Acetyl-L-glutamate 5-phosphate. ATP + N-Acetyl-L-glutamate <=> ADP + N-Acetyl-L-glutamate 5-phosphate (R02649, EC 2.7.2.8). Catalysed by acetylglutamate kinase: argB (I41_13400).
3. N-Acetyl-L-glutamate 5-phosphate <=> N-Acetyl-L-glutamate 5-semialdehyde. N-Acetyl-L-glutamate 5-semialdehyde + Orthophosphate + NADP+ <=> N-Acetyl-L-glutamate 5-phosphate + NADPH + H+ (R03443, EC 1.2.1.38). Catalysed by N-acetyl-gamma-glutamyl-phosphate reductase: argC (I41_18960).
4. N-Acetyl-L-glutamate 5-semialdehyde <=> N-Acetylornithine. N-Acetylornithine + 2-Oxoglutarate <=> N-Acetyl-L-glutamate 5-semialdehyde + L-Glutamate (R02283, EC 2.6.1.11). Catalysed by acetylornithine/N-succinyldiaminopimelate aminotransferase: argD_1 (I41_13410).
5. N-Acetylornithine <=> L-Ornithine. N-Acetylornithine + H2O <=> Acetate + L-Ornithine (R00669, EC 3.5.1.16). Catalysed by acetylornithine deacetylase: argE (I41_45570). Alternatively: N-Acetylornithine + L-Glutamate <=> L-Ornithine + N-Acetyl-L-glutamate (R02282, EC 2.3.1.35). Catalysed by glutamate N-acetyltransferase / amino-acid N-acetyltransferase: argJ.

## Trehalose biosynthesis, D-glucose-1P => trehalose (module M00565, complete in this genome)
1. D-Glucose 1-phosphate <=> ADP-glucose. ATP + D-Glucose 1-phosphate <=> Diphosphate + ADP-glucose (R00948, EC 2.7.7.27). Catalysed by glucose-1-phosphate adenylyltransferase: glgC_1 (I41_12580), glgC_2 (I41_55480).
2. ADP-glucose <=> Amylose. ADP-glucose + Amylose <=> ADP + Amylose (R02421, EC 2.4.1.21). Catalysed by starch synthase: glgA_2 (I41_52390).
3. Amylose <=> Starch (R02110, EC 2.4.1.18). Catalysed by 1,4-alpha-glucan branching enzyme: glgB (I41_20230).
4. Starch <=> Maltodextrin. Starch + n H2O <=> (n+1) Maltodextrin (R11261, EC 3.2.1.68). Catalysed by isoamylase: glgX_1 (I41_21710), glgX_2 (I41_48010), glgX_3 (I41_55130).
5. Maltodextrin <=> 1-alpha-D-[(1->4)-alpha-D-Glucosyl](n-1)-alpha-D-glucopyranoside (R01824, EC 5.4.99.15). Catalysed by (1->4)-alpha-D-glucan 1-alpha-D-glucosylmutase: treY (I41_55140).
6. 1-alpha-D-[(1->4)-alpha-D-Glucosyl](n-1)-alpha-D-glucopyranoside <=> alpha,alpha-Trehalose. 1-alpha-D-[(1->4)-alpha-D-Glucosyl](n-1)-alpha-D-glucopyranoside + H2O <=> alpha,alpha-Trehalose + Maltodextrin (R11256, EC 3.2.1.141). Catalysed by maltooligosyltrehalose trehalohydrolase: treZ (I41_55150).

## Ornithine-ammonia cycle (module M00978, complete in this genome)
1. Ammonia <=> L-Glutamine. ATP + L-Glutamate + Ammonia <=> ADP + Orthophosphate + L-Glutamine (R00253, EC 6.3.1.2). Catalysed by glutamine synthetase: glnA (I41_04100), glnII (I41_04110).
2. L-Glutamine <=> Carbamoyl phosphate. 2 ATP + L-Glutamine + HCO3- + H2O <=> 2 ADP + Orthophosphate + L-Glutamate + Carbamoyl phosphate (R00575, EC 6.3.5.5). Catalysed by carbamoyl-phosphate synthase large subunit: carB (I41_55390); carbamoyl-phosphate synthase small subunit: carA (I41_13000).
3. Carbamoyl phosphate <=> L-Citrulline. Carbamoyl phosphate + L-Ornithine <=> Orthophosphate + L-Citrulline (R01398, EC 2.1.3.3). Catalysed by ornithine carbamoyltransferase: argF (I41_13420).
4. L-Citrulline <=> N-(L-Arginino)succinate. ATP + L-Citrulline + L-Aspartate <=> AMP + Diphosphate + N-(L-Arginino)succinate (R01954, EC 6.3.4.5). Catalysed by argininosuccinate synthase: argG (I41_34930).
5. N-(L-Arginino)succinate <=> L-Arginine. N-(L-Arginino)succinate <=> Fumarate + L-Arginine (R01086, EC 4.3.2.1). Catalysed by argininosuccinate lyase: I41_55590.
6. L-Arginine <=> CO2 + Ammonia. L-Arginine + 2 H2O <=> L-Ornithine + CO2 + 2 Ammonia (R13308, EC 3.5.3.27). Catalysed by arginine dihydrolase: I41_20940.

## Guanine ribonucleotide biosynthesis, IMP => GDP,GTP (module M00050, complete in this genome)
1. IMP <=> Xanthosine 5'-phosphate. IMP + NAD+ + H2O <=> Xanthosine 5'-phosphate + NADH + H+ (R01130, EC 1.1.1.205). Catalysed by IMP dehydrogenase: guaB (I41_44910).
2. Xanthosine 5'-phosphate <=> GMP. ATP + Xanthosine 5'-phosphate + Ammonia <=> AMP + Diphosphate + GMP (R01230, EC 6.3.5.2). Catalysed by GMP synthase (glutamine-hydrolysing): guaA (I41_42720). Alternatively: ATP + Xanthosine 5'-phosphate + L-Glutamine + H2O <=> AMP + Diphosphate + GMP + L-Glutamate (R01231, EC 6.3.5.2). Catalysed by GMP synthase (glutamine-hydrolysing): guaA.
3. GMP <=> GDP. ATP + GMP <=> ADP + GDP (R00332, EC 2.7.4.8). Catalysed by guanylate kinase: gmk (I41_19000).
4. GDP <=> GTP. ATP + GDP <=> ADP + GTP (R00330, EC 2.7.4.6). Catalysed by nucleoside-diphosphate kinase: ndk (I41_29850).

## Pyrimidine ribonucleotide biosynthesis, UMP => UDP/UTP,CDP/CTP (module M00052, complete in this genome)
1. UMP <=> UDP. ATP + UMP <=> ADP + UDP (R00158, EC 2.7.4.22). Catalysed by uridylate kinase: pyrH (I41_12900).
2. UDP <=> UTP. ATP + UDP <=> ADP + UTP (R00156, EC 2.7.4.6). Catalysed by nucleoside-diphosphate kinase: ndk.
3. UTP <=> CTP. ATP + UTP + Ammonia <=> ADP + Orthophosphate + CTP (R00571, EC 6.3.4.2). Catalysed by CTP synthase: pyrG (I41_17390). Alternatively: ATP + UTP + L-Glutamine + H2O <=> ADP + Orthophosphate + CTP + L-Glutamate (R00573, EC 6.3.4.2). Catalysed by CTP synthase: pyrG.
4. CTP <=> CDP. ATP + CDP <=> ADP + CTP (R00570, EC 2.7.4.6). Catalysed by nucleoside-diphosphate kinase: ndk.

## NAD biosynthesis, aspartate => quinolinate => NAD (module M00115, complete in this genome)
1. L-Aspartate <=> Iminoaspartate. L-Aspartate + Oxygen <=> Iminoaspartate + Hydrogen peroxide (R00481, EC 1.4.3.16). Catalysed by L-aspartate oxidase: nadB (I41_46480).
2. Iminoaspartate <=> Quinolinate. Quinolinate + 2 H2O + Orthophosphate <=> Iminoaspartate + Glycerone phosphate (R04292, EC 2.5.1.72). Catalysed by quinolinate synthase: nadA (I41_03260).
3. Quinolinate <=> Nicotinate D-ribonucleotide. Nicotinate D-ribonucleotide + Diphosphate + CO2 <=> Quinolinate + 5-Phospho-alpha-D-ribose 1-diphosphate (R03348, EC 2.4.2.19). Catalysed by nicotinate-nucleotide pyrophosphorylase (carboxylating): nadC (I41_39780).
4. Nicotinate D-ribonucleotide <=> Deamino-NAD+. ATP + Nicotinate D-ribonucleotide <=> Diphosphate + Deamino-NAD+ (R03005, EC 2.7.7.18). Catalysed by nicotinate-nucleotide adenylyltransferase: nadD (I41_04410).
5. Deamino-NAD+ <=> NAD+. ATP + Deamino-NAD+ + L-Glutamine + H2O <=> AMP + Diphosphate + NAD+ + L-Glutamate (R00257, EC 6.3.5.1). Catalysed by NAD+ synthase (glutamine-hydrolysing): nadE (I41_20440).

## Coenzyme A biosynthesis, pantothenate => CoA (module M00120, complete in this genome)
1. Pantothenate <=> D-4'-Phosphopantothenate. ATP + Pantothenate <=> ADP + D-4'-Phosphopantothenate (R03018, EC 2.7.1.33). Catalysed by type III pantothenate kinase: coaX (I41_54230).
2. D-4'-Phosphopantothenate <=> (R)-4'-Phosphopantothenoyl-L-cysteine. CTP + D-4'-Phosphopantothenate + L-Cysteine <=> CMP + Diphosphate + (R)-4'-Phosphopantothenoyl-L-cysteine (R04231, EC 6.3.2.5). Catalysed by phosphopantothenoylcysteine decarboxylase / phosphopantothenate---cysteine ligase: coaBC_1 (I41_18970).
3. (R)-4'-Phosphopantothenoyl-L-cysteine <=> Pantetheine 4'-phosphate. (R)-4'-Phosphopantothenoyl-L-cysteine <=> Pantetheine 4'-phosphate + CO2 (R03269, EC 4.1.1.36). Catalysed by phosphopantothenoylcysteine decarboxylase / phosphopantothenate---cysteine ligase: coaBC_1.
4. Pantetheine 4'-phosphate <=> Dephospho-CoA. ATP + Pantetheine 4'-phosphate <=> Diphosphate + Dephospho-CoA (R03035, EC 2.7.7.3). Catalysed by pantetheine-phosphate adenylyltransferase: coaD (I41_41280).
5. Dephospho-CoA <=> CoA. ATP + Dephospho-CoA <=> ADP + CoA (R00130, EC 2.7.1.24). Catalysed by dephospho-CoA kinase: coaE (I41_31710).

## Biotin biosynthesis, pimeloyl-ACP/CoA => biotin (module M00123, complete in this genome)
1. Pimeloyl-[acyl-carrier protein] <=> 8-Amino-7-oxononanoate. Pimeloyl-[acyl-carrier protein] + L-Alanine <=> 8-Amino-7-oxononanoate + Acyl-carrier protein + CO2 (R10124, EC 2.3.1.47). Catalysed by 8-amino-7-oxononanoate synthase: bioF (I41_53910).
2. New starting compound: Pimeloyl-CoA <=> 8-Amino-7-oxononanoate. Pimeloyl-CoA + L-Alanine <=> 8-Amino-7-oxononanoate + CoA + CO2 (R03210, EC 2.3.1.47). Catalysed by 8-amino-7-oxononanoate synthase: bioF.
3. 8-Amino-7-oxononanoate <=> 7,8-Diaminononanoate. S-Adenosyl-L-methionine + 8-Amino-7-oxononanoate <=> S-Adenosyl-4-methylthio-2-oxobutanoate + 7,8-Diaminononanoate (R03231, EC 2.6.1.62). Catalysed by adenosylmethionine---8-amino-7-oxononanoate aminotransferase: bioK (I41_31680).
4. 7,8-Diaminononanoate <=> Dethiobiotin. ATP + 7,8-Diaminononanoate + CO2 <=> ADP + Orthophosphate + Dethiobiotin (R03182, EC 6.3.3.3). Catalysed by dethiobiotin synthetase: bioD1 (I41_52360).
5. Dethiobiotin <=> Biotin. Dethiobiotin + Sulfur donor + 2 S-Adenosyl-L-methionine + 2 e- + 2 H+ <=> Biotin + 2 L-Methionine + 2 5'-Deoxyadenosine (R01078, EC 2.8.1.6). Catalysed by biotin synthase: bioB (I41_44530).

## Molybdenum cofactor biosynthesis, GTP => molybdenum cofactor (module M00880, complete in this genome)
1. GTP <=> (8S)-3',8-Cyclo-7,8-dihydroguanosine 5'-triphosphate. GTP + S-Adenosyl-L-methionine + Reduced acceptor <=> (8S)-3',8-Cyclo-7,8-dihydroguanosine 5'-triphosphate + 5'-Deoxyadenosine + L-Methionine + Acceptor (R09394, EC 4.1.99.22). Catalysed by GTP 3',8-cyclase: moaA_1 (I41_20640).
2. (8S)-3',8-Cyclo-7,8-dihydroguanosine 5'-triphosphate <=> Precursor Z. (8S)-3',8-Cyclo-7,8-dihydroguanosine 5'-triphosphate + H2O <=> Precursor Z + Diphosphate (R11372, EC 4.6.1.17). Catalysed by cyclic pyranopterin monophosphate synthase: moaC1 (I41_12370).
3. Precursor Z <=> Molybdopterin. Precursor Z + 2 Thiocarboxy-[sulfur-carrier protein] <=> Molybdopterin + 2 Sulfur-carrier protein (R09395, EC 2.8.1.12). Catalysed by molybdopterin synthase catalytic subunit: moaE1 (I41_20630).
4. Molybdopterin <=> Adenylated molybdopterin. ATP + Molybdopterin <=> Diphosphate + Adenylated molybdopterin (R09726, EC 2.7.7.75). Catalysed by molybdopterin adenylyltransferase: moaB (I41_52850).
5. Adenylated molybdopterin <=> Molybdoenzyme molybdenum cofactor. Adenylated molybdopterin + Molybdate <=> Molybdoenzyme molybdenum cofactor + AMP + H2O (R09735, EC 2.10.1.1). Catalysed by molybdopterin molybdotransferase: moeA (I41_02820).

## Adenine ribonucleotide biosynthesis, IMP => ADP,ATP (module M00049, complete in this genome)
1. IMP <=> N6-(1,2-Dicarboxyethyl)-AMP. GTP + IMP + L-Aspartate <=> GDP + Orthophosphate + N6-(1,2-Dicarboxyethyl)-AMP (R01135, EC 6.3.4.4). Catalysed by adenylosuccinate synthase: purA (I41_13020).
2. N6-(1,2-Dicarboxyethyl)-AMP <=> AMP. N6-(1,2-Dicarboxyethyl)-AMP <=> Fumarate + AMP (R01083, EC 4.3.2.2). Catalysed by adenylosuccinate lyase: purB.
3. AMP <=> ADP. ATP + AMP <=> 2 ADP (R00127, EC 2.7.4.3). Catalysed by adenylate kinase: adk (I41_54400).
4. ADP <=> ATP. ATP + NDP <=> ADP + Nucleoside triphosphate (R00331, EC 2.7.4.6). Catalysed by nucleoside-diphosphate kinase: ndk.

## CMP-KDO biosynthesis, ribulose-5P => CMP-KDO (module M00063, complete in this genome)
1. D-Ribulose 5-phosphate <=> D-Arabinose 5-phosphate. D-Arabinose 5-phosphate <=> D-Ribulose 5-phosphate (R01530, EC 5.3.1.13). Catalysed by arabinose-5-phosphate isomerase: kdsD (I41_55360).
2. D-Arabinose 5-phosphate <=> 3-Deoxy-D-manno-octulosonate 8-phosphate. 3-Deoxy-D-manno-octulosonate 8-phosphate + Orthophosphate <=> Phosphoenolpyruvate + D-Arabinose 5-phosphate + H2O (R03254, EC 2.5.1.55). Catalysed by 2-dehydro-3-deoxyphosphooctonate aldolase (KDO 8-P synthase): kdsA (I41_43400).
3. 3-Deoxy-D-manno-octulosonate 8-phosphate <=> 3-Deoxy-D-manno-octulosonate. 3-Deoxy-D-manno-octulosonate 8-phosphate + H2O <=> 3-Deoxy-D-manno-octulosonate + Orthophosphate (R03350, EC 3.1.3.45). Catalysed by 3-deoxy-D-manno-octulosonate 8-phosphate phosphatase (KDO 8-P phosphatase): kdsC (I41_55350).
4. 3-Deoxy-D-manno-octulosonate <=> CMP-3-deoxy-D-manno-octulosonate. CTP + 3-Deoxy-D-manno-octulosonate <=> Diphosphate + CMP-3-deoxy-D-manno-octulosonate (R03351, EC 2.7.7.38). Catalysed by 3-deoxy-manno-octulosonate cytidylyltransferase (CMP-KDO synthetase): kpsU (I41_14170).

## Assimilatory sulfate reduction, sulfate => H2S (module M00176, complete in this genome)
1. Sulfate <=> Adenylyl sulfate. ATP + Sulfate <=> Diphosphate + Adenylyl sulfate (R00529, EC 2.7.7.4). Catalysed by bifunctional enzyme CysN/CysC: cysNC (I41_02700); sulfate adenylyltransferase subunit 2: cysD (I41_02710); sulfate adenylyltransferase: sat (I41_15280).
2. Adenylyl sulfate <=> 3'-Phosphoadenylyl sulfate. ATP + Adenylyl sulfate <=> ADP + 3'-Phosphoadenylyl sulfate (R00509, EC 2.7.1.25). Catalysed by adenylylsulfate kinase: cysC (I41_46430); bifunctional enzyme CysN/CysC: cysNC.
3. 3'-Phosphoadenylyl sulfate <=> Sulfite. Thioredoxin + 3'-Phosphoadenylyl sulfate <=> Thioredoxin disulfide + Sulfite + Adenosine 3',5'-bisphosphate (R02021, EC 1.8.4.8). Catalysed by phosphoadenosine phosphosulfate reductase: cysH (I41_02650).
4. Sulfite <=> Hydrogen sulfide. Hydrogen sulfide + 6 Oxidized ferredoxin + 3 H2O <=> Sulfite + 6 Reduced ferredoxin + 6 H+ (R00859, EC 1.8.7.1). Catalysed by sulfite reductase (ferredoxin): sir (I41_00830).

## Glycine cleavage system (module M00621, complete in this genome)
1. Glycine + Lipoylprotein <=> [Protein]-S8-aminomethyldihydrolipoyllysine + CO2 (R03425, EC 1.4.4.2). Catalysed by glycine cleavage system P protein (glycine dehydrogenase) subunit 1: gcvPA (I41_46160); glycine cleavage system P protein (glycine dehydrogenase) subunit 2: gcvPB (I41_46170).
2. [Protein]-S8-aminomethyldihydrolipoyllysine + Tetrahydrofolate <=> Dihydrolipoylprotein + 5,10-Methylenetetrahydrofolate + Ammonia (R04125, EC 2.1.2.10). Catalysed by glycine cleavage system T protein (aminomethyltransferase): gcvT_2 (I41_46140).
3. Dihydrolipoylprotein <=> Lipoylprotein. Dihydrolipoylprotein + NAD+ <=> Lipoylprotein + NADH + H+ (R03815, EC 1.8.1.4). Catalysed by dihydrolipoyl dehydrogenase: lpdA.
4. From the substrate of step 2: Glycine + Tetrahydrofolate <=> Ammonia + 5,10-Methylenetetrahydrofolate. Glycine + Tetrahydrofolate + NAD+ <=> 5,10-Methylenetetrahydrofolate + Ammonia + CO2 + NADH + H+ (R01221, EC 1.4.1.27). Catalysed by glycine cleavage system P protein (glycine dehydrogenase) subunit 1: gcvPA; glycine cleavage system P protein (glycine dehydrogenase) subunit 2: gcvPB; dihydrolipoyl dehydrogenase: lpdA; glycine cleavage system T protein (aminomethyltransferase): gcvT_2; glycine cleavage system H protein: gcvH (I41_46150).

## Galactose degradation, Leloir pathway, galactose => alpha-D-glucose-1P (module M00632, complete in this genome)
1. D-Galactose <=> alpha-D-Galactose (R10619, EC 5.1.3.3). Catalysed by aldose 1-epimerase: mro_1 (I41_18400), mro_2 (I41_19480).
2. alpha-D-Galactose <=> alpha-D-Galactose 1-phosphate. ATP + alpha-D-Galactose <=> ADP + alpha-D-Galactose 1-phosphate (R01092, EC 2.7.1.6). Catalysed by galactokinase: galK (I41_43480).
3. alpha-D-Galactose 1-phosphate + UDP-glucose <=> UDP-alpha-D-galactose + D-Glucose 1-phosphate. UDP-glucose + alpha-D-Galactose 1-phosphate <=> D-Glucose 1-phosphate + UDP-alpha-D-galactose (R00955, EC 2.7.7.12). Catalysed by UDPglucose--hexose-1-phosphate uridylyltransferase: galT (I41_52380).
4. UDP-alpha-D-galactose <=> UDP-glucose. UDP-glucose <=> UDP-alpha-D-galactose (R00291, EC 5.1.3.2). Catalysed by UDP-glucose 4-epimerase: galE (I41_10030).

## Leucine biosynthesis, 2-oxoisovalerate => 2-oxoisocaproate (module M00432, complete in this genome)
1. 3-Methyl-2-oxobutanoic acid + Acetyl-CoA <=> alpha-Isopropylmalate. alpha-Isopropylmalate + CoA <=> Acetyl-CoA + 3-Methyl-2-oxobutanoic acid + H2O (R01213, EC 2.3.3.13). Catalysed by 2-isopropylmalate synthase: leuA_1 (I41_12730), leuA_2 (I41_16520).
2. alpha-Isopropylmalate => (2R,3S)-3-Isopropylmalate. alpha-Isopropylmalate <=> 2-Isopropylmaleate + H2O (R03968, EC 4.2.1.33). Catalysed by 3-isopropylmalate/(R)-2-methylmalate dehydratase large subunit: leuC (I41_44470); 3-isopropylmalate/(R)-2-methylmalate dehydratase small subunit: leuD (I41_44490). Then: (2R,3S)-3-Isopropylmalate <=> 2-Isopropylmaleate + H2O (R04001, EC 4.2.1.33). Catalysed by 3-isopropylmalate/(R)-2-methylmalate dehydratase large subunit: leuC; 3-isopropylmalate/(R)-2-methylmalate dehydratase small subunit: leuD.
3. (2R,3S)-3-Isopropylmalate <=> 4-Methyl-2-oxopentanoate. (2R,3S)-3-Isopropylmalate + NAD+ <=> (2S)-2-Isopropyl-3-oxosuccinate + NADH + H+ (R04426, EC 1.1.1.85). Catalysed by 3-isopropylmalate dehydrogenase: leuB (I41_05580). Then: 4-Methyl-2-oxopentanoate + CO2 <=> (2S)-2-Isopropyl-3-oxosuccinate (R01652). Non-enzymatic.

## Fatty acid biosynthesis, initiation (module M00082, complete in this genome)
1. Acetyl-CoA <=> Malonyl-CoA. ATP + Acetyl-CoA + HCO3- <=> ADP + Orthophosphate + Malonyl-CoA (R00742, EC 6.4.1.2). Catalysed by acetyl-CoA carboxylase, biotin carboxylase subunit: accC (I41_42070); acetyl-CoA carboxylase carboxyl transferase subunit alpha: accA (I41_40830); acetyl-CoA carboxylase carboxyl transferase subunit beta: accD (I41_03840); acetyl-CoA carboxylase biotin carboxyl carrier protein: accB (I41_42080).
